# Caprolactam degradation - Mycobacterium canettii CIPT 140010059
KEGG pathway mce00930
Organism: Mycobacterium canettii CIPT 140010059 (Prokaryotes > Bacteria > Actinomycetota > Mycobacterium)
Genes are placed on KEGG's reference pathway by orthology. The organism may not use every step.
Only part of this genome's gene assignments is listed here.
Class: Metabolism > Xenobiotics biodegradation and metabolism

Reactions
5-Carboxy-2-pentenoyl-CoA => (3S)-3-Hydroxyadipyl-CoA. 5-Carboxy-2-pentenoyl-CoA + H2O <=> (3S)-3-Hydroxyadipyl-CoA (R06942, EC 4.2.1.17). Catalysed by enoyl-CoA hydratase: echA8 (MCAN_10761), echA12 (MCAN_14881), echA14 (MCAN_25231), echA17 (MCAN_30641); 3-hydroxyacyl-CoA dehydrogenase / enoyl-CoA hydratase / 3-hydroxybutyryl-CoA epimerase: fadB (MCAN_08621).
(3S)-3-Hydroxyadipyl-CoA => 3-Oxoadipyl-CoA. (3S)-3-Hydroxyadipyl-CoA + NAD+ <=> 3-Oxoadipyl-CoA + NADH + H+ (R06941, EC 1.1.1.35). Catalysed by 3-hydroxyacyl-CoA dehydrogenase / enoyl-CoA hydratase / 3-hydroxybutyryl-CoA epimerase: fadB.
Cyclohexane => Cyclohexanol. Cyclohexane + Oxygen + NADH + H+ <=> Cyclohexanol + NAD+ + H2O (R06945, EC 1.14.15.3). Catalysed by alkane 1-monooxygenase: alkB (MCAN_32711).
